Reactions with no subsystem in Streptococcus pyogenes serotype M1 (strain ATCC BAA-947 / MGAS5005) (part 3 of 4)
Subsystem of Path2Models BMID000000140882, a genome-scale metabolic model of Streptococcus pyogenes serotype M1 (strain ATCC BAA-947 / MGAS5005). It holds 548 reactions and 349 genes.

reaction | equation | compartment | EC | gene rule | PMID
MNXR37237_i | purine ribonucleoside + phosphate <-> alpha-D-ribose 1-phosphate(2-) + purine nucleobase | intracellular | 2.4.2.1 | MetaCyc_GHFC_754_MONOMER or MetaCyc_GHFC_755_MONOMER | -
MNXR62751_i | H2O + a [lipoyl-carrier protein] N6-lipoyl-L-lysine <-> lipoate + lipoylprotein | intracellular | 3.5.1.- | - | -
MNXR24114_i | H(+) + an apo glycine-cleavage complex H protein + lipoate + ATP <-> diphosphate(3-) + AMP + a [glycine-cleavage complex H protein] N6-lipoyl-L-lysine | intracellular | 2.7.7.63 | MetaCyc_GHFC_817_MONOMER or MetaCyc_GHFC_987_MONOMER or MetaCyc_GHFC_993_MONOMER | -
MNXR62752_i | a [lipoyl-carrier protein] N6-lipoyl-L-lysine + glycine cleavage system lipoyl carrier <-> a [glycine-cleavage complex H protein] N6-lipoyl-L-lysine + lipoylprotein | intracellular | 2.3.1.200 | - | -
MNXR62758_i | AMP + a [glycine-cleavage complex H protein] N6-lipoyl-L-lysine <-> an apo glycine-cleavage complex H protein + lipoyl-AMP(1-) | intracellular | 2.7.7.63 | MetaCyc_GHFC_817_MONOMER or MetaCyc_GHFC_987_MONOMER or MetaCyc_GHFC_993_MONOMER | -
MNXR63595_i | AMP + a [lipoyl-carrier protein] N6-lipoyl-L-lysine <-> lipoyl-AMP(1-) + lipoylprotein | intracellular | 2.7.7.63 | MetaCyc_GHFC_817_MONOMER or MetaCyc_GHFC_987_MONOMER or MetaCyc_GHFC_993_MONOMER | -
MNXR24844_i | ATP + a tRNA precursor + 2 CTP(3-) <-> 3 diphosphate(3-) + a tRNA containing a 3' CCA end | intracellular | 2.7.7.72 | MetaCyc_GHFC_729_MONOMER | -
MNXR20224_i | acetate + ATP + a [citrate-lyase] (thiol form) <-> diphosphate(3-) + AMP + a [citrate-lyase] (acetyl form) | intracellular | 6.2.1.22 | MetaCyc_GHFC_969_MONOMER | -
MNXR20229_i | citrate + a [citrate-lyase] (acetyl form) <-> a [citrate-lyase] (citryl form) + acetate | intracellular | 2.8.3.10 | MetaCyc_GHFC_964_MONOMER or MetaCyc_GHFC_966_MONOMER | -
MNXR20228_i | oxaloacetate + a [citrate-lyase] (acetyl form) <-> a [citrate-lyase] (citryl form) | intracellular | 4.1.3.34 | MetaCyc_GHFC_964_MONOMER or MetaCyc_GHFC_965_MONOMER | -
MNXR8345_i: Acetyl-CoA:citrate CoA-transferase | citrate + acetyl-CoA(4-) <-> (3S)-citryl-CoA(6-) + acetate | intracellular | 2.8.3.10 | MetaCyc_GHFC_966_MONOMER | -
MNXR15376_i: O3-Acetyl-L-serine acetate-lyase (adding hydrogen sulfide) | 2 H(+) + acetate + L-selenocysteine zwitterion <-> H(+) + O-acetyl-L-serine zwitterion + hydrogen selenide | intracellular | 2.5.1.47 | MetaCyc_GHFC_1400_MONOMER | -
MNXR20227_i | 6 H2O + a [citrate-lyase] (acetyl form) <-> 6 acetate + a [citrate-lyase] (thiol form) | intracellular | 3.1.2.16 | - | -
MNXR19391_i | S-acetylphosphopantotheine(2-) + a [citrate-lyase] (thiol form) <-> D-pantetheine 4'-phosphate + a [citrate-lyase] (acetyl form) | intracellular | 2.3.1.49 | - | -
MNXR61616_i | 2 H(+) + a citrate lyase apo-[acyl-carrier protein] + 2'-(5''-triphosphoribosyl)-3'-dephospho-CoA <-> diphosphate(3-) + a citrate lyase holo-[acyl-carrier protein] | intracellular | 2.7.7.61 | MetaCyc_GHFC_967_MONOMER | -
MNXR63196_i | 2 H(+) + diphosphate(3-) + AMP + a [tRNAIle2]-2-lysidine34 <-> a [tRNAIle2]-cytidine34 + ATP + L-lysinium(1+) | intracellular | 6.3.4.19 | MetaCyc_GHFC_11_MONOMER | -
MNXR61858_i | diphosphate(3-) + AMP + a 2,3,4-saturated fatty acyl CoA <-> CoA + ATP + a 2,3,4-saturated fatty acid | intracellular | 6.2.1.3 | MetaCyc_GHFC_488_MONOMER | -
MNXR62726_i | diphosphate(3-) + AMP + eicosapentaenoyl-CoA <-> CoA + all-cis-5,8,11,14,17-icosapentaenoate + ATP | intracellular | 6.2.1.3 | MetaCyc_GHFC_488_MONOMER | -
MNXR1994_i | caprate + CoA + ATP <-> diphosphate(3-) + AMP + decanoyl-CoA | intracellular | 6.2.1.3 | - | -
RXN66-483 | a 2-methyl branched 2,3,4-saturated fatty acid: + CoA + ATP <-> a 2-methyl branched 2,3,4-saturated fatty acyl-CoA: + diphosphate(3-) + AMP | intracellular | - | - | -
MNXR2015_i | diphosphate(3-) + AMP + linoleoyl-CoA(4-) <-> CoA + linoleate + ATP | intracellular | 6.2.1.3 | MetaCyc_GHFC_488_MONOMER | -
MNXR55347_i | diphosphate(3-) + AMP + α-linolenoyl-CoA <-> CoA + ATP + alpha-linolenate | intracellular | 6.2.1.3 | MetaCyc_GHFC_488_MONOMER | -
MNXR64141_i | diphosphate(3-) + AMP + a 3-methyl-branched 2,3,4-saturated fatty acyl-CoA <-> CoA + ATP + a 3-methyl-branched 2,3,4-saturated fatty acid | intracellular | 6.2.1.- | - | -
MNXR22988_i | diphosphate(3-) + AMP + acyl-CoA <-> CoA + ATP + oleate | intracellular | 6.2.1.3 | MetaCyc_GHFC_488_MONOMER | -
MNXR2010_i | diphosphate(3-) + AMP + oleoyl-CoA(4-) <-> CoA + ATP + oleate | intracellular | 6.2.1.3 | MetaCyc_GHFC_488_MONOMER | -
MNXR55353_i | diphosphate(3-) + (Z)-15-tetracosenoyl-CoA + AMP <-> CoA + ATP + nervonate | intracellular | 6.2.1.3 | MetaCyc_GHFC_488_MONOMER | -
MNXR2041_i | diphosphate(3-) + AMP + octanoyl-CoA(4-) <-> CoA + ATP + octanoate | intracellular | 6.2.1.2, 6.2.1.3 | - | -
MNXR64149_i | diphosphate(3-) + AMP + a straight chain 2,3,4-saturated fatty acyl CoA <-> CoA + ATP + a straight chain 2,3,4-saturated fatty acid | intracellular | 6.2.1.- | - | -
RXN66-480 | phytenate: C20H37O2 + ATP + CoA <-> phytenoyl-CoA: C41H68N7O17P3S + AMP + diphosphate(3-) | intracellular | - | MetaCyc_GHFC_488_MONOMER | -
RXN66-484 | pristanate + CoA + ATP <-> pristanoyl-CoA + diphosphate(3-) + AMP | intracellular | - | - | -
MNXR22341_i | diphosphate(3-) + AMP + 3-[(3aS,4S,7aS)-7a-methyl-1,5-dioxo-octahydro-1H-inden-4-yl]propanoyl-CoA <-> CoA + ATP + 9,17-dioxo-1,2,3,4,10,19-hexanorandrostan-5-oate | intracellular | 6.2.1.3 | MetaCyc_GHFC_488_MONOMER | -
MNXR24017_i | diphosphate(3-) + a carboxy-adenylated-[ThiS sulfur-carrier protein] <-> a ThiS sulfur-carrier protein + ATP | intracellular | 2.7.7.73 | - | -
MNXR24802_i | 2-iminoacetate + 1-deoxy-D-xylulose 5-phosphate(2-) + a thiocarboxy-adenylated-[ThiS-Protein] <-> a ThiS sulfur-carrier protein + 2 H2O + (R,Z)- 2-(2-carboxy-4-methylthiazol-5(2H)-ylidene)ethyl phosphate | intracellular | 2.8.1.10 | - | -
MNXR62670_i | 2 H(+) + 3-oxocholest-4-en-26-oate + CoA + ATP <-> diphosphate(3-) + AMP + 3-oxocholest-4-en-26-oyl-CoA | intracellular | 6.2.1.3 | MetaCyc_GHFC_488_MONOMER | -
MNXR24137_i | uracil + an AP(apurinic or apyrimidinic) site created by glycosylic bond cleavage <-> a DNA with uracil | intracellular | 3.2.2.27 | MetaCyc_GHFC_442_MONOMER or MetaCyc_GHFC_764_MONOMER | -
MNXR62085_i | H(+) + queuine + a guanine34 in tRNA <-> guanine + queuosine at position 34 of a tRNA | intracellular | 2.4.2.29 | MetaCyc_GHFC_225_MONOMER | -
MNXR49556_i | an epoxyqueuosine34 in tRNA <-> queuosine at position 34 of a tRNA | intracellular | - | MetaCyc_GHFC_584_MONOMER | -
MNXR49698_i | S-adenosyl-L-homocysteine + a methylated methyl acceptor <-> S-adenosyl-L-methionine + a demethylated methyl acceptor | intracellular | 2.1.1.- | - | -
MNXR57390_i | H(+) + 5-methylcytosine967 in 16S rRNA + S-adenosyl-L-homocysteine <-> cytosine967 in 16S rRNA + S-adenosyl-L-methionine | intracellular | 2.1.1.176 | MetaCyc_GHFC_1015_MONOMER or MetaCyc_GHFC_1408_MONOMER | -
MNXR57387_i | H(+) + N2-methylguanine1207 in 16S rRNA + S-adenosyl-L-homocysteine <-> guanine1207 in 16S rRNA + S-adenosyl-L-methionine | intracellular | 2.1.1.172 | MetaCyc_GHFC_1003_MONOMER | -
MNXR8095_i: S-adenosyl-L-methionine:fluoride adenosyltransferase | 5'-deoxy-5'-fluoroadenosine + L-methionine zwitterion <-> S-adenosyl-L-methionine + fluoride | intracellular | 2.5.1.63 | - | -
MNXR24845_i | S-adenosyl-L-homocysteine + N7-methylguanine46 in tRNA <-> guanine46 in tRNA + S-adenosyl-L-methionine | intracellular | 2.1.1.33 | MetaCyc_GHFC_1540_MONOMER | -
MNXR19359_i: R02961 | H(+) + DNA-6-Methyl-Amino-Purines + S-adenosyl-L-homocysteine <-> DNA-Adenines + S-adenosyl-L-methionine | intracellular | 2.1.1.72 | MetaCyc_GHFC_143_MONOMER or MetaCyc_GHFC_1515_MONOMER | -
MNXR57577_i | 3 H(+) + 5'-deoxyadenosine + formate + L-methionine zwitterion + 4-amino-2-methyl-5-phosphonatomethylpyrimidine(2-) + carbon monoxide <-> S-adenosyl-L-methionine + 5-amino-1-(5-phosphonato-D-ribosyl)imidazol-3-ium | intracellular | 4.1.99.17 | - | -
MNXR57541_i | H(+) + S-adenosyl-L-homocysteine + N1-methylguanine9 in tRNA <-> guanine9 in tRNA + S-adenosyl-L-methionine | intracellular | 2.1.1.221 | MetaCyc_GHFC_712_MONOMER | -
MNXR57540_i | H(+) + S-adenosyl-L-homocysteine + N1-methylguanine37 in tRNA <-> guanine37 in tRNA + S-adenosyl-L-methionine | intracellular | 2.1.1.228 | MetaCyc_GHFC_712_MONOMER | -
MNXR59168_i: S-adenosyl-L-methionine:tRNA 5-methylaminomethyl-2-thiouridine methyltransferase | H(+) + S-adenosyl-L-homocysteine + tRNA containing 5-methylaminomethyl-2-thiouridylate <-> S-adenosyl-L-methionine + a tRNA containing 5-aminomethyl-2-thiouridine | intracellular | 2.1.1.61 | MetaCyc_GHFC_1921_MONOMER | -
MNXR49917_i | S-adenosyl-L-methionine + a reduced flavodoxin + a [formate C acetyltransferase]-glycine <-> a [formate C acetyltransferase]-glycin -2-yl radical + a flavodoxin semiquinone + 5'-deoxyadenosine + L-methionine zwitterion | intracellular | 1.97.1.4 | MetaCyc_GHFC_374_MONOMER or MetaCyc_GHFC_1829_MONOMER or MetaCyc_GHFC_1870_MONOMER | -
MNXR61744_i | H2O + a protein with N-terminal methionine <-> L-methionine zwitterion + a peptide | intracellular | 3.4.11.18 | MetaCyc_GHFC_1162_MONOMER | -
MNXR61742_i | protein polypeptide chain <-> a peptide | intracellular | 3.4.11.15, 3.4.11.20, 3.4.11.21, 3.4.11.3, 3.4.11.6, 3.4.18.1, 3.4.21.-, 3.4.21.1, 3.4.21.10, 3.4.21.100, 3.4.21.102, 3.4.21.103, 3.4.21.106, 3.4.21.107, 3.4.21.108, 3.4.21.109, 3.4.21.112, 3.4.21.117, 3.4.21.118, 3.4.21.12, 3.4.21.19, 3.4.21.2, 3.4.21.20, 3.4.21.25, 3.4.21.26, 3.4.21.3, 3.4.21.34, 3.4.21.35, 3.4.21.36, 3.4.21.37, 3.4.21.39, 3.4.21.4, 3.4.21.48, 3.4.21.49, 3.4.21.50, 3.4.21.53, 3.4.21.57, 3.4.21.59, 3.4.21.61, 3.4.21.62, 3.4.21.63, 3.4.21.64, 3.4.21.65, 3.4.21.66, 3.4.21.67, 3.4.21.70, 3.4.21.71, 3.4.21.76, 3.4.21.78, 3.4.21.79, 3.4.21.80, 3.4.21.81, 3.4.21.82, 3.4.21.90, 3.4.21.91, 3.4.21.92, 3.4.21.93, 3.4.21.94, 3.4.21.96, 3.4.21.97, 3.4.21.99, 3.4.22.1, 3.4.22.10, 3.4.22.15, 3.4.22.16, 3.4.22.2, 3.4.22.25, 3.4.22.27, 3.4.22.3, 3.4.22.30, 3.4.22.31, 3.4.22.32, 3.4.22.33, 3.4.22.34, 3.4.22.35, 3.4.22.37, 3.4.22.38, 3.4.22.39, 3.4.22.41, 3.4.22.42, 3.4.22.43, 3.4.22.44, 3.4.22.46, 3.4.22.47, 3.4.22.48, 3.4.22.50, 3.4.22.51, 3.4.22.52, 3.4.22.6, 3.4.22.67, 3.4.22.7, 3.4.22.8, 3.4.23.1, 3.4.23.12, 3.4.23.16, 3.4.23.18, 3.4.23.19, 3.4.23.2, 3.4.23.20, 3.4.23.21, 3.4.23.22, 3.4.23.23, 3.4.23.24, 3.4.23.25, 3.4.23.26, 3.4.23.28, 3.4.23.29, 3.4.23.3, 3.4.23.30, 3.4.23.31, 3.4.23.32, 3.4.23.34, 3.4.23.40, 3.4.23.41, 3.4.23.42, 3.4.23.44, 3.4.23.47, 3.4.23.49, 3.4.23.5, 3.4.24.1, 3.4.24.11, 3.4.24.12, 3.4.24.15, 3.4.24.17, 3.4.24.18, 3.4.24.20, 3.4.24.21, 3.4.24.22, 3.4.24.23, 3.4.24.24, 3.4.24.25, 3.4.24.26, 3.4.24.27, 3.4.24.28, 3.4.24.29, 3.4.24.30, 3.4.24.31, 3.4.24.33, 3.4.24.34, 3.4.24.35, 3.4.24.36, 3.4.24.37, 3.4.24.38, 3.4.24.39, 3.4.24.40, 3.4.24.41, 3.4.24.42, 3.4.24.43, 3.4.24.44, 3.4.24.45, 3.4.24.46, 3.4.24.47, 3.4.24.48, 3.4.24.49, 3.4.24.50, 3.4.24.51, 3.4.24.52, 3.4.24.53, 3.4.24.54, 3.4.24.6, 3.4.24.60, 3.4.24.61, 3.4.24.62, 3.4.24.63, 3.4.24.65, 3.4.24.66, 3.4.24.67, 3.4.24.69, 3.4.24.72, 3.4.24.73, 3.4.24.74, 3.4.24.78, 3.4.24.81, 3.4.24.83, 3.4.24.85, 3.4.25.1, 5.3.4.1 | MetaCyc_GHFC_397_MONOMER or MetaCyc_GHFC_384_MONOMER or MetaCyc_GHFC_1949_MONOMER or MetaCyc_GHFC_1863_MONOMER or MetaCyc_GHFC_1008_MONOMER or MetaCyc_GHFC_1325_MONOMER or MetaCyc_GHFC_1815_MONOMER | -
MNXR61801_i | a cleaved type IV prepillin + a peptide <-> a type IV prepillin | intracellular | 3.4.23.43 | MetaCyc_GHFC_1319_MONOMER | -
MNXR61809_i | H2O + a O-sialoglycoprotein <-> a peptide | intracellular | 3.4.24.57 | MetaCyc_GHFC_1665_MONOMER or MetaCyc_GHFC_1663_MONOMER | -
MNXR61754_i | H2O + protein polypeptide chain <-> a peptide + dipeptide | intracellular | 3.4.14.11 | MetaCyc_GHFC_1649_MONOMER | -
MNXR61746_i | H2O + tripeptide <-> an L-amino acid + dipeptide | intracellular | 3.4.11.4 | MetaCyc_GHFC_670_MONOMER | -
MNXR36924_i | an L-amino acid + L-aspartate(1-) <-> a dipetide with aspartate at N-terminal + H2O | intracellular | 3.4.13.21 | MetaCyc_GHFC_597_MONOMER or MetaCyc_GHFC_852_MONOMER or MetaCyc_GHFC_1838_MONOMER | -
MNXR36926_i | L-proline + an L-amino acid <-> a dipeptide with proline at carboxy terminal + H2O | intracellular | 3.4.13.9 | MetaCyc_GHFC_478_MONOMER or MetaCyc_GHFC_1399_MONOMER or MetaCyc_GHFC_1621_MONOMER | -
MNXR61748_i | a peptide + L-glutamate <-> a L-glutamyl peptide + H2O | intracellular | 3.4.11.7 | MetaCyc_GHFC_147_MONOMER | -
MNXR61786_i | H2O + a peptide with a leader sequence <-> a leader sequence + a peptide | intracellular | 3.4.21.89 | MetaCyc_GHFC_158_MONOMER or MetaCyc_GHFC_1046_MONOMER or MetaCyc_GHFC_1637_MONOMER | -
MNXR61806_i | H2O + peptidoglycan <-> N-acetylmuramate + a peptide | intracellular | 3.4.24.32, 3.5.1.28 | MetaCyc_GHFC_62_MONOMER or MetaCyc_GHFC_555_MONOMER or MetaCyc_GHFC_719_MONOMER or MetaCyc_GHFC_720_MONOMER or MetaCyc_GHFC_1061_MONOMER or MetaCyc_GHFC_1573_MONOMER | -
MNXR61767_i | H2O + a 5-oxoprolyl-peptide <-> a peptide + 5-oxo-L-prolinate | intracellular | 3.4.19.3, 3.4.19.6 | MetaCyc_GHFC_472_MONOMER | -
MNXR64212_i | H(+) + S-adenosyl-L-homocysteine + a tRNA containing 5-methyluridine54 <-> S-adenosyl-L-methionine + a tRNA uridine54 | intracellular | 2.1.1.35 | MetaCyc_GHFC_1157_MONOMER or MetaCyc_GHFC_1379_MONOMER | -
MNXR64198_i | thioredoxin <-> thioredoxin disulfide + 2 e(-) | intracellular | - | - | -
MNXR8314_i: ATP:nucleoside-diphosphate phosphotransferase | H(+) + ATP + ribonucleoside diphosphate <-> ribonucleoside triphosphate + ADP | intracellular | 2.7.4.6 | MetaCyc_GHFC_726_MONOMER or MetaCyc_GHFC_833_MONOMER or MetaCyc_GHFC_834_MONOMER | -
MNXR5047_i | H2O + thiamine(1+) monophosphate(2-) <-> thiamine(1+) + phosphate | intracellular | 3.1.3.2 | MetaCyc_GHFC_894_MONOMER or MetaCyc_GHFC_895_MONOMER or MetaCyc_GHFC_1672_MONOMER | -
MNXR57101_i | H(+) + AMP + Thiamine diphosphate <-> ATP + thiamine(1+) | intracellular | 2.7.6.2 | MetaCyc_GHFC_275_MONOMER | -
MNXR62024_i | H(+) + isobutyryl-CoA + FAD <-> H(+) + FADH2 + methylacrylyl-CoA | intracellular | 1.3.8.- | - | -
MNXR62029_i | H2O + methylacrylyl-CoA <-> 3-hydroxy-2-methylpropanoyl-CoA(4-) | intracellular | 4.2.1.17 | MetaCyc_GHFC_1568_MONOMER | -
MNXR5724_i: 3-Hydroxy-2-methylpropanoyl-CoA hydrolase | H(+) + CoA + 3-hydroxy-2-isobutyrate <-> 3-hydroxy-2-methylpropanoyl-CoA(4-) + H2O | intracellular | 3.1.2.4 | MetaCyc_GHFC_1568_MONOMER | -
MNXR14767_i: Cystathionine L-homocysteine-lyase (deaminating) | H2O + cystathionine <-> homocysteine zwitterion + NH4(+) + pyruvate | intracellular | 4.4.1.8 | M5005_Spy_0146 | -
MNXR14787_i: D-Amino-acid:oxygen oxidoreductase (deaminating) | H2O + dioxygen + a D-amino acid <-> NH4(+) + hydrogen peroxide + a 2-oxocarboxylate | intracellular | 1.4.3.2, 1.4.3.3 | MetaCyc_GHFC_792_MONOMER | -
MNXR62931_i | H(+) + 2-iminoacetate + H2O <-> NH4(+) + glyoxylate | intracellular | 1.4.3.19 | - | -
MNXR8029_i: sarcosine:oxygen oxidoreductase (deaminating) | H2O + sarcosine + dioxygen <-> hydrogen peroxide + methylammonium + glyoxylate | intracellular | 1.4.3.19 | MetaCyc_GHFC_792_MONOMER | -
MNXR8030_i: N-ethylglycine:oxygen oxidoreductase (deaminating) | H2O + N-ethylglycine zwitterion + dioxygen <-> hydrogen peroxide + glyoxylate + ethylamine | intracellular | 1.4.3.19 | MetaCyc_GHFC_792_MONOMER | -
MNXR1423_i: D-alanine:oxygen oxidoreductase (deaminating) | NH4(+) + hydrogen peroxide + pyruvate <-> D-alanine zwitterion + H2O + dioxygen | intracellular | 1.4.3.19, 1.4.3.3 | - | -
MNXR62358_i | H(+) + a peptidoglycan with D,D cross-link (E. faecium) + 4 D-alanine zwitterion + Undecaprenyl diphosphate <-> 2 a peptidoglycan dimer (E. faeciums) + 3 H2O | intracellular | 3.4.16.4 | MetaCyc_GHFC_297_MONOMER or MetaCyc_GHFC_298_MONOMER or MetaCyc_GHFC_876_MONOMER or MetaCyc_GHFC_1574_MONOMER | -
MNXR62357_i | H(+) + a peptidoglycan dimer (E. faeciums) + Undecaprenyl diphosphate <-> 2 N-acetylmuramoyl-L-alanyl-D-isoglutaminyl-N-(β-D-asparaginyl)-L-lysyl-D-alanyl-D-alanine-diphosphoundecaprenyl-N-acetylglucosamine | intracellular | 2.4.1.129 | - | -
MNXR62348_i | a peptidoglycan dimer (meso-diaminopimelate containing) + 2 H2O <-> a peptidoglycan with D,D cross-links (meso-diaminopimelate containing) + 2 D-alanine zwitterion + Undecaprenyl diphosphate | intracellular | 3.4.16.4 | MetaCyc_GHFC_297_MONOMER or MetaCyc_GHFC_298_MONOMER or MetaCyc_GHFC_876_MONOMER or MetaCyc_GHFC_1574_MONOMER | -
MNXR62278_i | H(+) + a peptidoglycan with D,D cross-link (S. aureus) + 4 D-alanine zwitterion + Undecaprenyl diphosphate <-> 2 a peptidoglycan dimer (S. aureus) + 3 H2O | intracellular | 3.4.16.4 | MetaCyc_GHFC_297_MONOMER or MetaCyc_GHFC_298_MONOMER or MetaCyc_GHFC_876_MONOMER or MetaCyc_GHFC_1574_MONOMER | -
MNXR19851_i | D-alanine zwitterion + a N-acetylglucosamine--N-acetylmuramyl-(tetrapeptide) pyrophosphoryl-undecaprenol <-> a lipid II + H2O | intracellular | 3.4.16.4 | MetaCyc_GHFC_297_MONOMER or MetaCyc_GHFC_298_MONOMER or MetaCyc_GHFC_876_MONOMER or MetaCyc_GHFC_1574_MONOMER | -
MNXR62356_i | H(+) + a peptidoglycan tetramer with L,D cross-links (L-lys-D-Asn-L-Lys) + 4 D-alanine zwitterion + Undecaprenyl diphosphate <-> 2 a peptidoglycan dimer (tetrapeptide) + 3 H2O | intracellular | 3.4.16.- | - | -
MNXR62355_i | H(+) + a peptidoglycan dimer (tetrapeptide) + Undecaprenyl diphosphate <-> 2 N-acetylmuramoyl-L-alanyl-D-isoglutaminyl-N-(β-D-asparaginyl)-L-lysyl-D-alanine-diphosphoundecaprenyl-N-acetylglucosamine | intracellular | 2.4.1.129 | - | -
MNXR21402_i | N-acetylmuramoyl-L-alanyl-D-isoglutaminyl-N-(β-D-asparatyl)-L-lysyl-D-alanine-diphosphoundecaprenyl-N-acetylglucosamine + NH4(+) <-> N-acetylmuramoyl-L-alanyl-D-isoglutaminyl-N-(β-D-asparaginyl)-L-lysyl-D-alanine-diphosphoundecaprenyl-N-acetylglucosamine + H2O | intracellular | - | - | -
MNXR35070_i | D-alanine zwitterion + UDP-N-acetylmuramoyl-L-alanyl-γ-D-glutamyl-L-lysyl-D-alanine <-> UDP-N-acetylmuramoyl-L-alanyl-gamma-D-glutamyl-L-lysyl-D-alanyl-D-alanine(3-) + H2O | intracellular | 3.4.17.14 | - | -
MNXR26369_i | H(+) + UDP-N-acetylmuramoyl-L-alanyl-gamma-D-glutamyl-L-lysyl-D-alanyl-D-alanine(3-) + ADP + phosphate <-> ATP + D-alanyl-D-alanine + UDP-N-acetylmuramoyl-L-alanyl-D-gamma-glutamyl-L-lysine(3-) | intracellular | 6.3.2.10 | MetaCyc_GHFC_1216_MONOMER | -
MNXR36198_i | UDP-N-acetylmuramoyl-L-alanyl-gamma-D-glutamyl-L-lysyl-D-alanyl-D-alanine(3-) + ditrans,octacis-undecaprenyl phosphate <-> undecaprenyldiphosphonato-N-acetylmuramoyl-L-alanyl-D-gamma-glutamyl-L-lysyl-D-alanyl-D-alanine + UMP(2-) | intracellular | 2.7.8.13 | MetaCyc_GHFC_1436_MONOMER | -
MNXR14429_i | H(+) + 2 H(+) + UMP(2-) + 2 phosphate <-> UTP (3-) + 2 H2O | intracellular | 3.1.3.2, 3.6.1.29, 3.6.1.5 | - | -
MNXR24364_i | H2O + an oxidized flavodoxin + dUTP(3-) <-> UTP (3-) + a reduced flavodoxin | intracellular | - | - | -
MNXR24366_i | H2O + dGTP(3-) + an oxidized flavodoxin <-> a reduced flavodoxin + GTP | intracellular | - | - | -
MNXR24365_i | H2O + dATP + an oxidized flavodoxin <-> ATP + a reduced flavodoxin | intracellular | - | - | -
MNXR24363_i | H2O + dCTP(3-) + an oxidized flavodoxin <-> a reduced flavodoxin + CTP(3-) | intracellular | - | - | -
MNXR9881_i | 2 H2O + CTP(3-) <-> H(+) + 2 H(+) + CMP + 2 phosphate | intracellular | 3.6.1.5 | - | -
RXN-14025 | UMP(2-) + H2O <-> uridine + phosphate | intracellular | - | MetaCyc_GHFC_734_MONOMER | -
MNXR37391_i | ditrans,octacis-undecaprenyl phosphate + UDP-N-acetylmuramoyl-L-alanyl-γ-D-glutamyl-L-lysyl-D-alanine <-> N-acetylmuramoyl-L-alanyl-γ-D-glutamyl-L-lysyl- D-alanyl-diphosphoundecaprenol + UMP(2-) | intracellular | 2.7.8.13 | MetaCyc_GHFC_1436_MONOMER | -
MNXR62354_i | H(+) + N-acetylmuramoyl-L-alanyl-D-glutamyl-L-lysyl-D-alanine-diphosphoundecaprenyl-N-acetylglucosamine + UDP <-> N-acetylmuramoyl-L-alanyl-γ-D-glutamyl-L-lysyl- D-alanyl-diphosphoundecaprenol + UDP-N-acetyl-alpha-D-glucosamine(2-) | intracellular | 2.4.1.227 | MetaCyc_GHFC_1311_MONOMER | -
MNXR62270_i | H(+) + N-acetylglucosamine--N-acetylmuramyl-(pentapeptide) pyrophosphoryl-decaprenol + UDP <-> N-acetylmuramoyl-pentapeptide-diphospho-decaprenol + UDP-N-acetyl-alpha-D-glucosamine(2-) | intracellular | 2.4.1.227 | MetaCyc_GHFC_1311_MONOMER | -
MNXR62269_i | UDP-N-acetylmuramoyl-L-alanyl-D-glutamyl-6-carboxy-L-lysyl-D-alanyl-D-alanine + trans,octacis-decaprenyl phosphate <-> N-acetylmuramoyl-pentapeptide-diphospho-decaprenol + UMP(2-) | intracellular | 2.7.8.- | MetaCyc_GHFC_1436_MONOMER | -
MNXR62417_i | UDP + N-acetyl-α-D-glucosaminide- <-> UDP-N-acetyl-alpha-D-glucosamine(2-) + β-D-glucuronosyl- | intracellular | 2.4.1.212 | MetaCyc_GHFC_1932_MONOMER | -
MNXR61556_i | UDP + β-D-glucuronosyl- <-> UDP-alpha-D-glucuronate(3-) + N-acetyl-α-D-glucosaminide- | intracellular | 2.4.1.212 | MetaCyc_GHFC_1932_MONOMER | -
MNXR61514_i | UDP-N-acetylmuramoyl-L-alanyl-gamma-D-glutamyl-L-lysyl-D-alanyl-D-alanine(3-) + Ala-tRNA(Ala) <-> UDP-N-acetylmuramoyl-L-alanyl-gamma-D-glutamyl-N(6)-(L-alanyl)-L-lysyl-D-alanyl-D-alaninate + tRNA(Ala) | intracellular | 2.3.2.10 | MetaCyc_GHFC_566_MONOMER or MetaCyc_GHFC_979_MONOMER | -
MNXR62351_i | 2 H(+) + UDP-N-acetylmuramoyl-L-alanyl-D-glutamyl-N6-(L-alanyl-L-seryl)-L-lysyl-D-alanyl-D-alanine + tRNA(Ser) <-> UDP-N-acetylmuramoyl-L-alanyl-gamma-D-glutamyl-N(6)-(L-alanyl)-L-lysyl-D-alanyl-D-alaninate + L-seryl-tRNA(Ser) | intracellular | 2.3.2.- | - | -
MNXR21182_i | 4 H2O + 2 a peptidoglycan dimer (mycobacteria) <-> H(+) + a peptidoglycan with D,D cross-links (mycobacteria) + 4 D-alanine zwitterion + ω, mono-trans,octa-cis-decaprenyl diphosphate | intracellular | - | MetaCyc_GHFC_1833_MONOMER | -
MNXR21372_i | H(+) + ω, mono-trans,octa-cis-decaprenyl diphosphate + a peptidoglycan dimer (mycobacteria) <-> 2 N-acetylglucosamine--N-acetylmuramyl-(pentapeptide) pyrophosphoryl-decaprenol | intracellular | 2.4.1.- | MetaCyc_GHFC_1833_MONOMER | -
MNXR21181_i | 4 H2O + 2 a peptidoglycan dimer (mycobacteria) <-> H(+) + a peptidoglycan with L,D cross-links (mycobacteria) + 4 D-alanine zwitterion + ω, mono-trans,octa-cis-decaprenyl diphosphate | intracellular | - | - | -
MNXR61525_i | undecaprenyldiphosphonato-N-acetyl-(N-acetylglucosaminyl)muramoyl-L-alanyl-gamma-D-glutamyl-L-lysyl-D-alanyl-D-alanine + peptidoglycan <-> peptidoglycan + Undecaprenyl diphosphate | intracellular | 2.4.1.129 | MetaCyc_GHFC_1833_MONOMER | -
MNXR63920_i | H(+) + a peptidoglycan dimer (meso-diaminopimelate containing) + Undecaprenyl diphosphate <-> 2 N-acetylmuramoyl-L-alanyl-D-glutamyl-meso-2,6-diaminopimelyl-D-alanyl-D-alanine-diphosphoundecaprenyl-N-acetylglucosamine | intracellular | 2.4.1.129 | MetaCyc_GHFC_1833_MONOMER | -
MNXR4893_i: superoxide:superoxide oxidoreductase | 2 H(+) + 2 superoxide <-> hydrogen peroxide + dioxygen | intracellular | 1.15.1.1 | MetaCyc_GHFC_1204_MONOMER | -
MNXR22261_i | H(+) + 2-iminoacetate + hydrogen peroxide <-> glycine + dioxygen | intracellular | 1.4.3.19 | MetaCyc_GHFC_792_MONOMER | -
MNXR22215_i | 2 Fe(2+) + 2 dioxygen <-> 2 Fe(3+) + 2 superoxide | intracellular | - | - | -
MNXR62621_i | H(+) + Fe(2+) + hydrogen peroxide <-> Fe(3+) + H2O + hydroxyl | intracellular | - | - | -
MNXR62371_i | H(+) + 8-oxo-GTP <-> GTP + hydroxyl | intracellular | - | - | -
MNXR62372_i | H(+) + 8-oxo-dGTP <-> dGTP(3-) + hydroxyl | intracellular | - | - | -
MNXR63351_i | 2 H(+) + H2O + dioxygen + 4-Imidazolone-5-propanoate <-> NH4(+) + formate + 4-oxoglutaramate | intracellular | - | - | -
MNXR7342_i: Formyl-L-methionyl peptide amidohydrolase | H2O + formyl-L-methionyl peptide <-> H(+) + formate + methionyl peptide | intracellular | 3.5.1.88 | MetaCyc_GHFC_733_MONOMER or MetaCyc_GHFC_1748_MONOMER | -
MNXR2552_i: glycinamide ribonucleotide transformylase | H(+) + N(2)-formyl-N(1)-(5-phospho-D-ribosyl)glycinamide(2-) + ADP + phosphate <-> ATP + formate + N(1)-(5-phospho-D-ribosyl)glycinamide(1-) | intracellular | 2.1.2.- | MetaCyc_GHFC_65_MONOMER | -
MNXR22734_i | ADP + an N10-formyl-tetrahydrofolate + phosphate <-> a tetrahydrofolate-glutamate + ATP + formate | intracellular | 6.3.4.3 | MetaCyc_GHFC_986_MONOMER or MetaCyc_GHFC_1855_MONOMER | -
MNXR2834_i: GTP 7,8-8,9-dihydrolase | H2O + GTP <-> H(+) + formate + 7,8-dihydroneopterin 3'-triphosphate(4-) | intracellular | 3.5.4.16 | MetaCyc_GHFC_880_MONOMER | -
MNXR22864_i | H2O + formyl-isoglutamine <-> formate + L-isoglutamine | intracellular | - | - | -
MNXR37108_i | a tetrahydrofolate-glutamate + ATP + L-glutamate <-> a tetrahydrofolate-glutamate + ADP + phosphate | intracellular | 6.3.2.17 | - | -
MNXR21404_i | H(+) + N-acetylmuramoyl-L-alanyl-D-glutamyl-L-lysyl-D-alanine-diphosphoundecaprenyl-N-acetylglucosamine + NH4(+) <-> H(+) + N-acetylmuramoyl-L-alanyl-D-isoglutaminyl-L-lysyl-D-alanyl-diphosphoundecaprenyl-N-acetylglucosamine + H2O | intracellular | - | - | -
MNXR21403_i | H(+) + N-acetylmuramoyl-L-alanyl-D-isoglutaminyl-N-(β-D-asparatyl)-L-lysyl-D-alanine-diphosphoundecaprenyl-N-acetylglucosamine + ADP + phosphate <-> N-acetylmuramoyl-L-alanyl-D-isoglutaminyl-L-lysyl-D-alanyl-diphosphoundecaprenyl-N-acetylglucosamine + ATP + D-aspartate(1-) | intracellular | 6.3.1.12 | - | -